TBepi3207 (celawson87/reverseEcology): Starch and sucrose metabolism
Organism: an organism or community that the file does not name
3 reactions and 2 genes.
The model file names no subsystems; reactions are grouped by the subsystem or pathway that their identifiers have in BiGG, VMH, KEGG or MetaCyc, so a group may be only a fragment of its pathway.

- H2O + CELB → 2 D-Glucose in the cytosol. 1,4-beta-D-Glucan glucohydrolase (EC 3.2.1.21, 3.2.1.74), encoded by TBepi3207_CDS_24.
- H2O + CELB → 2 beta-D-Glucose in the cytosol. beta-D-Glucoside glucohydrolase (EC 3.2.1.21), encoded by TBepi3207_CDS_24.
- H2O + Maltose → 2 D-Glucose in the cytosol. alpha-D-Glucoside glucohydrolase (EC 3.2.1.20), encoded by TBepi3207_CDS_509.